# Cationic antimicrobial peptide (CAMP) resistance - Streptococcus pneumoniae OXC141 (serotype 3)
KEGG pathway snx01503
Organism: Streptococcus pneumoniae OXC141 (serotype 3) (Prokaryotes > Bacteria > Bacilli > Streptococcus)
Genes are placed on KEGG's reference pathway by orthology. The organism may not use every step.
Class: Human Diseases > Drug resistance: antimicrobial

Interactions and regulation (reference wiring, genes placed by orthology):
- dltD binds dltB.
- dltC binds D-Alanine.

Genes:
- htrA (SPNOXC19810): serine protease [K04771; EC 3.4.21.107]
- SPNOXC06980: putative cyclophilin type peptidyl-prolyl cis-trans isomerase [K03767; EC 5.2.1.8]
- dltA (SPNOXC19210): D-alanine--poly(phosphoribitol) ligase subunit 1 [K03367; EC 6.1.1.13]
- dltB (SPNOXC19200): putative activated D-alanine transport protein [K03739]
- dltC (SPNOXC19190): D-alanyl carrier protein [K14188; EC 6.1.1.13]
- dltD (SPNOXC19180): putative D-alanyl-lipoteichoic acid biosynthesis protein [K03740]
